Thiobacillus_denitrificans_ATCC_25259_SEED_model (yw595/SEED): Fatty Acid Biosynthesis FASII
Organism: Thiobacillus denitrificans ATCC 25259
33 reactions and 13 genes.

1. (3R)-3-Hydroxydecanoyl-[acyl-carrier-protein]:NADP+ oxidoreductase, EC 1.1.1.100
   NADP + (R)-3-Hydroxydecanoyl-[acyl-carrier protein] <=> NADPH + H+ + 3-oxodecanoyl-acp  (cytosol)
   Genes: (peg.1548) or (peg.1983)

2. (3R)-3-Hydroxybutanoyl-[acyl-carrier-protein] hydro-lyase, EC 2.3.1.85
   (R)-3-Hydroxydecanoyl-[acyl-carrier protein] <=> H2O + (2E)-Decenoyl-[acp]  (cytosol)
   Genes: peg.103

3. Decanoyl-[acyl-carrier protein]:malonyl-CoA, EC 1.3.1.9
   NADH + H+ + (2E)-Decenoyl-[acp] => NAD + Decanoyl-ACP  (cytosol)
   Genes: peg.1769

4. Decanoyl-[acyl-carrier protein]:malonyl-[acyl-carrier-protein], EC 2.3.1.41
   H+ + Decanoyl-ACP + Malonyl-acyl-carrierprotein- => CO2 + 3-oxododecanoyl-acp + ACP  (cytosol)
   Genes: peg.1547 and peg.1550

5. (3R)-3-Hydroxydodecanoyl-[acyl-carrier-protein]:NADP+ oxidoreductase, EC 1.1.1.100
   NADP + D-3-Hydroxydodecanoyl-[acp] <=> NADPH + H+ + 3-oxododecanoyl-acp  (cytosol)
   Genes: (peg.1548) or (peg.1983)

6. CoA:apo-[acyl-carrier-protein] pantetheinephosphotransferase, EC 2.7.8.-, 2.7.8.7
   CoA + apo-ACP <=> Adenosine 3-5-bisphosphate + ACP  (cytosol)
   Genes: peg.884

7. acetyl-CoA:[acyl-carrier-protein] S-acetyltransferase, EC 2.3.1.180
   Acetyl-CoA + ACP <=> CoA + Acetyl-ACP  (cytosol)
   Genes: peg.1547 and peg.1550

8. Acyl-[acyl-carrier-protein]:malonyl-[acyl-carrier-protein], EC 2.3.1.41
   H+ + Malonyl-acyl-carrierprotein- + Acetyl-ACP => CO2 + Acetoacetyl-ACP + ACP  (cytosol)
   Genes: peg.1547 and peg.1550

9. (3R)-3-Hydroxybutanoyl-[acyl-carrier protein]:NADP+ oxidoreductase, EC 1.1.1.100
   NADP + (R)-3-Hydroxybutanoyl-[acyl-carrier protein] <=> NADPH + H+ + Acetoacetyl-ACP  (cytosol)
   Genes: (peg.1548) or (peg.1983)

10. malonyl-ACP:[acyl-carrier-protein] transferase, EC 2.3.1.39
   Malonyl-CoA + ACP <=> CoA + Malonyl-acyl-carrierprotein-  (cytosol)
   Genes: peg.1549

11. butyryl-[acyl-carrier protein]:malonyl-[acyl-carrier-protein], EC 2.3.1.41
   H+ + Butyryl-ACP + Malonyl-acyl-carrierprotein- => CO2 + 3-Oxohexanoyl-[acp] + ACP  (cytosol)
   Genes: peg.1547 and peg.1550

12. (3R)-3-Hydroxyhexanoyl-[acyl-carrier-protein]:NADP+ oxidoreductase, EC 1.1.1.100
   NADP + D-3-Hydroxyhexanoyl-[acp] <=> NADPH + H+ + 3-Oxohexanoyl-[acp]  (cytosol)
   Genes: (peg.1548) or (peg.1983)

13. Tetradecanoyl-[acyl-carrier protein]:malonyl-[acyl-carrier-protein], EC 2.3.1.41
   H+ + Myristoyl-ACP + Malonyl-acyl-carrierprotein- => CO2 + 3-oxohexadecanoyl-acp + ACP  (cytosol)
   Genes: peg.1547 and peg.1550

14. (3R)-3-Hydroxypalmitoyl-[acyl-carrier-protein]:NADP+ oxidoreductase, EC 1.1.1.100
   NADP + R-3-hydroxypalmitoyl-acyl-carrierprotein- <=> NADPH + H+ + 3-oxohexadecanoyl-acp  (cytosol)
   Genes: (peg.1548) or (peg.1983)

15. hexanoyl-[acyl-carrier protein]:malonyl-[acyl-carrier-protein], EC 2.3.1.41
   H+ + Hexanoyl-ACP + Malonyl-acyl-carrierprotein- => CO2 + 3-oxooctanoyl-acp + ACP  (cytosol)
   Genes: peg.1547 and peg.1550

16. (3R)-3-Hydroxyoctanoyl-[acyl-carrier-protein]:NADP+ oxidoreductase, EC 1.1.1.100
   NADP + (R)-3-Hydroxyoctanoyl-[acyl-carrier protein] <=> NADPH + H+ + 3-oxooctanoyl-acp  (cytosol)
   Genes: (peg.1548) or (peg.1983)

17. dodecanoyl-[acyl-carrier-protein]:malonyl-[acyl-carrier-protein], EC 2.3.1.41
   H+ + Dodecanoyl-ACP + Malonyl-acyl-carrierprotein- => CO2 + 3-oxotetradecanoyl-acp + ACP  (cytosol)
   Genes: peg.1547 and peg.1550

18. (3R)-3-Hydroxytetradecanoyl-[acyl-carrier-protein]:NADP+, EC 1.1.1.100
   NADP + HMA <=> NADPH + H+ + 3-oxotetradecanoyl-acp  (cytosol)
   Genes: (peg.1548) or (peg.1983)

19. Octanoyl-[acyl-carrier protein]:malonyl-[acyl-carrier-protein], EC 2.3.1.41
   H+ + Octanoyl-ACP + Malonyl-acyl-carrierprotein- => CO2 + 3-oxodecanoyl-acp + ACP  (cytosol)
   Genes: peg.1547 and peg.1550

20. (3R)-3-Hydroxybutanoyl-[acyl-carrier-protein] hydro-lyase, EC 2.3.1.85
   D-3-Hydroxyhexanoyl-[acp] <=> H2O + (2E)-Hexenoyl-[acp]  (cytosol)
   Genes: peg.103

21. Hexanoyl-[acyl-carrier protein]:malonyl-CoA, EC 1.3.1.9
   NADH + H+ + (2E)-Hexenoyl-[acp] => NAD + Hexanoyl-ACP  (cytosol)
   Genes: peg.1769

22. (3R)-3-Hydroxypalmitoyl-[acyl-carrier-protein] hydro-lyase, EC 2.3.1.85
   R-3-hydroxypalmitoyl-acyl-carrierprotein- <=> H2O + (2E)-Hexadecenoyl-[acp]  (cytosol)
   Genes: peg.103

23. Hexadecanoyl-[acyl-carrier protein]:malonyl-CoA, EC 1.3.1.9
   NADH + H+ + (2E)-Hexadecenoyl-[acp] => NAD + hexadecanoyl-acp  (cytosol)
   Genes: peg.1769

24. (3R)-3-Hydroxybutanoyl-[acyl-carrier-protein] hydro-lyase, EC 4.2.1.58
   (R)-3-Hydroxybutanoyl-[acyl-carrier protein] <=> H2O + But-2-enoyl-[acyl-carrier protein]  (cytosol)
   Genes: peg.103

25. Butyryl-[acyl-carrier protein]:malonyl-CoA, EC 1.3.1.9
   NADH + H+ + But-2-enoyl-[acyl-carrier protein] => NAD + Butyryl-ACP  (cytosol)
   Genes: peg.1769

26. (3R)-3-Hydroxypalmitoyl-[acyl-carrier-protein] hydro-lyase, EC 2.3.1.85
   HMA <=> H2O + (2E)-Tetradecenoyl-[acp]  (cytosol)
   Genes: peg.103

27. Tetradecanoyl-[acyl-carrier protein]:malonyl-CoA, EC 1.3.1.9
   NADH + H+ + (2E)-Tetradecenoyl-[acp] => NAD + Myristoyl-ACP  (cytosol)
   Genes: peg.1769

28. (3R)-3-Hydroxybutanoyl-[acyl-carrier-protein] hydro-lyase, EC 2.3.1.85
   (R)-3-Hydroxyoctanoyl-[acyl-carrier protein] <=> H2O + (2E)-Octenoyl-[acp]  (cytosol)
   Genes: peg.103

29. Octanoyl-[acyl-carrier protein]:malonyl-CoA, EC 1.3.1.9
   NADH + H+ + (2E)-Octenoyl-[acp] => NAD + Octanoyl-ACP  (cytosol)
   Genes: peg.1769

30. (3R)-3-Hydroxybutanoyl-[acyl-carrier-protein] hydro-lyase, EC 2.3.1.85
   D-3-Hydroxydodecanoyl-[acp] <=> H2O + (2E)-Dodecenoyl-[acp]  (cytosol)
   Genes: peg.103

31. Dodecanoyl-[acyl-carrier protein]:malonyl-CoA, EC 1.3.1.9
   NADH + H+ + (2E)-Dodecenoyl-[acp] => NAD + Dodecanoyl-ACP  (cytosol)
   Genes: peg.1769

32. Acetyl-CoA:carbon-dioxide ligase (ADP-forming), EC 6.4.1.2
   Acetyl-CoA + Carboxybiotin-carboxyl-carrier protein <=> Malonyl-CoA + Holo-[carboxylase]  (cytosol)
   Genes: peg.2009 and peg.390

33. biotin-carboxyl-carrier-protein:carbon-dioxide ligase (ADP-forming), EC 6.3.4.14
   ATP + H2CO3 + Holo-[carboxylase] <=> ADP + Phosphate + H+ + Carboxybiotin-carboxyl-carrier protein  (cytosol)
   Genes: peg.130 and peg.131 and peg.21